One subsystem of KBase model GCF_001558935.1, a genome-scale metabolic model of Citrobacter amalonaticus: 74 reactions and 144 genes.
The model file names no subsystems; reactions are grouped by the subsystem or pathway that their identifiers have in BiGG, VMH, KEGG or MetaCyc, so a group may be only a fragment of its pathway.

1. D-galactose transport via ABC system
   H2O [cytosol] + ATP [cytosol] + Galactose [extracellular space] → ADP [cytosol] + Phosphate [cytosol] + H+ [cytosol] + Galactose [cytosol]
   Genes: AL524_RS11435 and AL524_RS11425 and AL524_RS11430

2. D-galactose transport in via proton symport
   H+ [extracellular space] + Galactose [extracellular space] ⇌ H+ [cytosol] + Galactose [cytosol]
   Genes: AL524_RS22580 or AL524_RS02890 or AL524_RS22915

3. D-xylose transport via ABC system
   H2O [cytosol] + ATP [cytosol] + Xylose [extracellular space] → ADP [cytosol] + Phosphate [cytosol] + H+ [cytosol] + Xylose [cytosol]
   Genes: AL524_RS02145 and AL524_RS02140

4. D-xylose transport in via proton symport
   H+ [extracellular space] + Xylose [extracellular space] ⇌ H+ [cytosol] + Xylose [cytosol]
   Genes: AL524_RS22580 or (AL524_RS06635 and AL524_RS02560)

5. THRt2
   H+ [extracellular space] + L-Threonine [extracellular space] ⇌ H+ [cytosol] + L-Threonine [cytosol]
   Genes: AL524_RS23775

6. Cob(1)alamin transport via ABC system, EC 3.6.3.33
   H2O [cytosol] + ATP [cytosol] + Cbl [extracellular space] → ADP [cytosol] + Phosphate [cytosol] + H+ [cytosol] + Cbl [cytosol]
   Genes: AL524_RS04665 and AL524_RS16380 and AL524_RS21870 and AL524_RS16370

7. D-glucosamine transport via PEP:Pyr PTS
   Phosphoenolpyruvate [cytosol] + GLUM [extracellular space] ⇌ Pyruvate [cytosol] + D-Glucosamine phosphate [cytosol]
   Genes: AL524_RS04535 and AL524_RS10075

8. D-fructose transport via PEP:Pyr PTS
   Phosphoenolpyruvate [cytosol] + D-Fructose [extracellular space] ⇌ Pyruvate [cytosol] + D-fructose-1-phosphate [cytosol]
   Genes: AL524_RS11345 and AL524_RS04010 and AL524_RS04535 and AL524_RS10075 and AL524_RS11355 and AL524_RS04015

9. mannitol transport via PEP:Pyr PTS
   Phosphoenolpyruvate [cytosol] + D-Mannitol [extracellular space] ⇌ Pyruvate [cytosol] + D-mannitol-1-phosphate [cytosol]
   Genes: AL524_RS02255 and AL524_RS04535 and AL524_RS10075

10. maltose transport via PEP:Pyr PTS
   Phosphoenolpyruvate [cytosol] + Maltose [extracellular space] ⇌ Pyruvate [cytosol] + maltose-6-phosphate [cytosol]
   Genes: (AL524_RS02830 and AL524_RS05125) or (AL524_RS10250 and AL524_RS15845 and AL524_RS04535 and AL524_RS10075 and AL524_RS02535 and AL524_RS08005)

11. sucrose transport via PEP:Pyr PTS
   Phosphoenolpyruvate [cytosol] + Sucrose [extracellular space] ⇌ Pyruvate [cytosol] + 6-Phosphosucrose [cytosol]
   Genes: AL524_RS04535 and AL524_RS10075

12. Galactitol transport via PEP:Pyr PTS
   Phosphoenolpyruvate [cytosol] + Dulcose [extracellular space] ⇌ Pyruvate [cytosol] + Galactitol 1-phosphate [cytosol]
   Genes: AL524_RS04535 and AL524_RS10075

13. N-Acetyl-D-glucosamine transport via PEP:Pyr PTS
   Phosphoenolpyruvate [cytosol] + N-Acetyl-D-glucosamine [extracellular space] ⇌ Pyruvate [cytosol] + N-Acetyl-D-glucosamine 6-phosphate [cytosol]
   Genes: AL524_RS19495 and AL524_RS04535 and AL524_RS10075

14. arbutin transport via PEP:Pyr PTS
   Phosphoenolpyruvate [cytosol] + Ursin [extracellular space] ⇌ Pyruvate [cytosol] + Arbutin-6P [cytosol]
   Genes: AL524_RS04535 and AL524_RS10075

15. D-sorbitol transport via PEP:Pyr PTS
   Phosphoenolpyruvate [cytosol] + Sorbitol [extracellular space] ⇌ Pyruvate [cytosol] + Sorbitol 6-phosphate [cytosol]
   Genes: AL524_RS08445 and AL524_RS08450 and AL524_RS11050 and AL524_RS08440 and AL524_RS04535 and AL524_RS11040 and AL524_RS10075

16. D-mannose transport via PEP:Pyr PTS
   Phosphoenolpyruvate [cytosol] + D-Mannose [extracellular space] ⇌ Pyruvate [cytosol] + D-mannose-6-phosphate [cytosol]
   Genes: (AL524_RS13610 and AL524_RS02770) or (AL524_RS04980 and AL524_RS02780 and AL524_RS04535 and AL524_RS13615 and AL524_RS10075)

17. D-glucose transport via PEP:Pyr PTS
   D-Glucose [extracellular space] + Phosphoenolpyruvate [cytosol] ⇌ Pyruvate [cytosol] + D-glucose-6-phosphate [cytosol]
   Genes: (AL524_RS20535 and AL524_RS10070 and AL524_RS16995) or (AL524_RS20535 and AL524_RS16995 and AL524_RS10070 and AL524_RS04535 and AL524_RS10075) or (AL524_RS10250 and AL524_RS15845 and AL524_RS02535 and AL524_RS08005)

18. trehalose transport via PEP:Pyr PTS
   Phosphoenolpyruvate [cytosol] + TRHL [extracellular space] ⇌ Pyruvate [cytosol] + Trehalose 6-phosphate [cytosol]
   Genes: AL524_RS06285 and AL524_RS04535 and AL524_RS10075

19. ATP phosphohydrolase (glycerol-3-phosphate-importing), EC 3.6.3.20, 7.6.2.j
   H2O [cytosol] + ATP [cytosol] + Glycerol-3-phosphate [extracellular space] → ADP [cytosol] + Phosphate [cytosol] + H+ [cytosol] + Glycerol-3-phosphate [cytosol]
   Genes: AL524_RS01415 or AL524_RS01430 or AL524_RS01420 or AL524_RS01425

20. Na+/glutamate symport
   L-Glutamate [extracellular space] + Na+ [extracellular space] ⇌ L-Glutamate [cytosol] + Na+ [cytosol]
   Genes: AL524_RS02520

21. nonpolar-amino-acid-transporting ATPase, EC 3.6.3.22
   H2O [cytosol] + ATP [cytosol] + L-Leucine [extracellular space] → ADP [cytosol] + Phosphate [cytosol] + H+ [cytosol] + L-Leucine [cytosol]
   Genes: AL524_RS01435 or AL524_RS01465 or AL524_RS01445 or AL524_RS01440 or AL524_RS01450 or AL524_RS01455

22. L-idonate transport via proton symport, reversible, EC 3.6.3.-
   H+ [extracellular space] + L-Idonate [extracellular space] ⇌ H+ [cytosol] + L-Idonate [cytosol]
   Genes: AL524_RS06445

23. L-arabinose transport via proton symport
   H+ [extracellular space] + L-Arabinose [extracellular space] ⇌ H+ [cytosol] + L-Arabinose [cytosol]
   Genes: AL524_RS22580

24. D-gluconate transport via proton symport, reversible
   H+ [extracellular space] + GLCN [extracellular space] ⇌ H+ [cytosol] + GLCN [cytosol]
   Genes: AL524_RS06445 or AL524_RS01220 or AL524_RS17630

25. Xanthosine transport via proton symport
   H+ [extracellular space] + Xanthosine [extracellular space] ⇌ H+ [cytosol] + Xanthosine [cytosol]
   Genes: AL524_RS10135

26. nonpolar-amino-acid-transporting ATPase, EC 3.6.3.22
   H2O [cytosol] + ATP [cytosol] + L-Methionine [extracellular space] → ADP [cytosol] + Phosphate [cytosol] + L-Methionine [cytosol] + H+ [cytosol]
   Genes: AL524_RS16180 and AL524_RS21675 and AL524_RS02755 and AL524_RS21680 and AL524_RS16175

27. ATP phosphohydrolase (polar-amino-acid-importing), EC 3.6.3.21
   H2O [cytosol] + ATP [cytosol] + L-Histidine [extracellular space] → ADP [cytosol] + Phosphate [cytosol] + H+ [cytosol] + L-Histidine [cytosol]
   Genes: AL524_RS10675 or AL524_RS10680 or AL524_RS10690 or AL524_RS10685

28. ethanesulfonate transport via ABC system
   H2O [cytosol] + ATP [cytosol] + ethanesulfonate [extracellular space] → ADP [cytosol] + Phosphate [cytosol] + H+ [cytosol] + ethanesulfonate [cytosol]
   Genes: AL524_RS18100 and AL524_RS18085 and AL524_RS18095

29. ATP phosphohydrolase (taurine-importing), EC 3.6.3.36, 3.A.1.17.-
   H2O [cytosol] + ATP [cytosol] + Taurine [extracellular space] → ADP [cytosol] + Phosphate [cytosol] + H+ [cytosol] + Taurine [cytosol]
   Genes: (AL524_RS18100 and AL524_RS18085 and AL524_RS18095) or AL524_RS21350 or AL524_RS21355 or AL524_RS21345

30. 2-dehydro-3-deoxy-D-gluconate transport via proton symport, reversible
   H+ [extracellular space] + 2-keto-3-deoxygluconate [extracellular space] ⇌ H+ [cytosol] + 2-keto-3-deoxygluconate [cytosol]
   Genes: AL524_RS04150 and AL524_RS05475 and AL524_RS22050

31. spermidine transport via ABC system, EC 3.6.3.31
   H2O [cytosol] + ATP [cytosol] + Spermidine [extracellular space] → ADP [cytosol] + Phosphate [cytosol] + H+ [cytosol] + Spermidine [cytosol]
   Genes: AL524_RS15005 and AL524_RS16870 and AL524_RS15000 and AL524_RS16880 and AL524_RS15015 and AL524_RS15010 and AL524_RS18500 and AL524_RS16865 and AL524_RS16875 and AL524_RS18495 and AL524_RS18490

32. Pantothenate sodium symporter
   PAN [extracellular space] + Na+ [extracellular space] ⇌ PAN [cytosol] + Na+ [cytosol]
   Genes: AL524_RS00575

33. D-methionine transport via ABC system, EC 7.4.2.j
   H2O [cytosol] + ATP [cytosol] + D-Methionine [extracellular space] → ADP [cytosol] + Phosphate [cytosol] + H+ [cytosol] + D-Methionine [cytosol]
   Genes: AL524_RS16180 and AL524_RS21675 and AL524_RS02755 and AL524_RS21680 and AL524_RS16175

34. L-asparate transport via proton symport (3 H)
   L-Aspartate [extracellular space] + 3 H+ [extracellular space] ⇌ L-Aspartate [cytosol] + 3 H+ [cytosol]
   Genes: AL524_RS05770 and AL524_RS05530

35. Aspartate transport via proton symport (2 H)
   L-Aspartate [extracellular space] + 2 H+ [extracellular space] ⇌ L-Aspartate [cytosol] + 2 H+ [cytosol]
   Genes: AL524_RS01920

36. ATP phosphohydrolase (polar-amino-acid-importing), EC 3.6.3.21
   H2O [cytosol] + ATP [cytosol] + L-Lysine [extracellular space] → ADP [cytosol] + Phosphate [cytosol] + L-Lysine [cytosol] + H+ [cytosol]
   Genes: AL524_RS10670

37. putrescine transport via ABC system, EC 3.6.3.31
   H2O [cytosol] + ATP [cytosol] + Putrescine [extracellular space] → ADP [cytosol] + Phosphate [cytosol] + H+ [cytosol] + Putrescine [cytosol]
   Genes: AL524_RS15005 and AL524_RS16870 and AL524_RS16880 and AL524_RS15015 and AL524_RS15010 and AL524_RS18500 and AL524_RS16865 and AL524_RS18490 and AL524_RS16875 and AL524_RS18495 and AL524_RS15000

38. putrescine/ornithine antiporter
   Ornithine [cytosol] + Putrescine [extracellular space] ⇌ Ornithine [extracellular space] + Putrescine [cytosol]
   Genes: AL524_RS19425

39. ornithine transport via ABC system, EC 3.6.3.21
   H2O [cytosol] + ATP [cytosol] + Ornithine [extracellular space] → ADP [cytosol] + Phosphate [cytosol] + Ornithine [cytosol] + H+ [cytosol]
   Genes: AL524_RS10670

40. arginine/ornithine antiporter
   L-Arginine [extracellular space] + Ornithine [cytosol] ⇌ L-Arginine [cytosol] + Ornithine [extracellular space]
   Genes: AL524_RS24960 and AL524_RS06340 and AL524_RS15790

41. D-glucuronate transport via proton symport, reversible, EC 2.A.1.14.-
   H+ [extracellular space] + Glucuronate [extracellular space] ⇌ H+ [cytosol] + Glucuronate [cytosol]
   Genes: AL524_RS18665 and AL524_RS23680

42. 3-phenylpropionate transport via proton symport, reversible
   H+ [extracellular space] + Phenylpropanoate [extracellular space] ⇌ H+ [cytosol] + Phenylpropanoate [cytosol]
   Genes: AL524_RS09520

43. L-arabinose transport via ABC system
   H2O [cytosol] + ATP [cytosol] + L-Arabinose [extracellular space] → ADP [cytosol] + Phosphate [cytosol] + H+ [cytosol] + L-Arabinose [cytosol]
   Genes: AL524_RS14520 or AL524_RS13190 or AL524_RS13195 or AL524_RS13200

44. ATP phosphohydrolase (disaccharide-importing), EC 3.6.3.18
   H2O [cytosol] + ATP [cytosol] + Amylotriose [extracellular space] → ADP [cytosol] + Phosphate [cytosol] + H+ [cytosol] + Amylotriose [cytosol]
   Genes: (AL524_RS02830 and AL524_RS05125) or (AL524_RS05110 and AL524_RS23895 and AL524_RS05120 and AL524_RS05105 and AL524_RS05115)

45. D-galacturonate transport via proton symport, reversible, EC 2.A.1.14.-
   H+ [extracellular space] + D-Galacturonate [extracellular space] ⇌ H+ [cytosol] + D-Galacturonate [cytosol]
   Genes: AL524_RS18665 and AL524_RS23680

46. Fumarate transport via proton symport (2 H)
   2 H+ [extracellular space] + Fumarate [extracellular space] ⇌ 2 H+ [cytosol] + Fumarate [cytosol]
   Genes: AL524_RS01920

47. ATP phosphohydrolase (polar-amino-acid-importing), EC 3.6.3.21
   H2O [cytosol] + ATP [cytosol] + L-Aspartate [extracellular space] → ADP [cytosol] + Phosphate [cytosol] + L-Aspartate [cytosol] + H+ [cytosol]
   Genes: AL524_RS19600 and AL524_RS19590 and AL524_RS19605 and AL524_RS00630 and AL524_RS19595

48. Maltose-ABC transport, EC 3.6.3.18, 3.6.3.19, 3.A.1.1.-
   H2O [cytosol] + ATP [cytosol] + Maltose [extracellular space] → ADP [cytosol] + Phosphate [cytosol] + H+ [cytosol] + Maltose [cytosol]
   Genes: (AL524_RS02830 and AL524_RS05125) or (AL524_RS05120 and AL524_RS23895) or AL524_RS14520 or (AL524_RS05115 and AL524_RS05105 and AL524_RS05110)

49. acetoacetate transport via proton symport
   H+ [extracellular space] + Acetoacetate [extracellular space] ⇌ H+ [cytosol] + Acetoacetate [cytosol]
   Genes: AL524_RS24770

50. Butyrate transport via proton symport, reversible
   H+ [extracellular space] + Butyrate [extracellular space] ⇌ H+ [cytosol] + Butyrate [cytosol]
   Genes: AL524_RS24770

51. ATP phosphohydrolase (polar-amino-acid-importing), EC 3.6.3.21
   H2O [cytosol] + ATP [cytosol] + L-Glutamate [extracellular space] → ADP [cytosol] + Phosphate [cytosol] + L-Glutamate [cytosol] + H+ [cytosol]
   Genes: AL524_RS19600 and AL524_RS19590 and AL524_RS19605 and AL524_RS00630 and AL524_RS19595

52. Isethionate transport via ABC system
   H2O [cytosol] + ATP [cytosol] + Isethionate [extracellular space] → ADP [cytosol] + Phosphate [cytosol] + H+ [cytosol] + Isethionate [cytosol]
   Genes: AL524_RS18100 and AL524_RS18085 and AL524_RS18095

53. butanesulfonate transport via ABC system
   H2O [cytosol] + ATP [cytosol] + butanesulfonate [extracellular space] → ADP [cytosol] + Phosphate [cytosol] + H+ [cytosol] + butanesulfonate [cytosol]
   Genes: AL524_RS18100 and AL524_RS18085 and AL524_RS18095

54. Glycine betaine transport via ABC system, EC 3.A.1.12.-
   H2O [cytosol] + ATP [cytosol] + BET [extracellular space] → ADP [cytosol] + Phosphate [cytosol] + H+ [cytosol] + BET [cytosol]
   Genes: (AL524_RS08580 and AL524_RS15720) or AL524_RS08570

55. D-galactarte transport via proton symport, reversible, EC 2.A.3.1.-
   H+ [extracellular space] + D-Mucic acid [extracellular space] ⇌ H+ [cytosol] + D-Mucic acid [cytosol]
   Genes: (AL524_RS07930 and AL524_RS23870 and AL524_RS06680) or AL524_RS23870

56. Malate transport via proton symport (2 H)
   2 H+ [extracellular space] + L-Malate [extracellular space] ⇌ 2 H+ [cytosol] + L-Malate [cytosol]
   Genes: AL524_RS01920

57. formate transport in via proton symport
   Formate [extracellular space] + H+ [extracellular space] ⇌ Formate [cytosol] + H+ [cytosol]
   Genes: AL524_RS18245

58. nonpolar-amino-acid-transporting ATPase, EC 3.6.3.22
   H2O [cytosol] + ATP [cytosol] + L-Proline [extracellular space] → ADP [cytosol] + Phosphate [cytosol] + H+ [cytosol] + L-Proline [cytosol]
   Genes: (AL524_RS08580 and AL524_RS15720) or AL524_RS08570

59. manganese transport in via proton symport, EC 2.A.55.-.-
   Mn2+ [extracellular space] + H+ [extracellular space] → Mn2+ [cytosol] + H+ [cytosol]
   Genes: AL524_RS10230

60. ATP phosphohydrolase (polar-amino-acid-importing), EC 3.6.3.21, 3.A.1.3.-
   H2O [cytosol] + ATP [cytosol] + L-Arginine [extracellular space] → ADP [cytosol] + Phosphate [cytosol] + L-Arginine [cytosol] + H+ [cytosol]
   Genes: AL524_RS18465 or AL524_RS18475 or AL524_RS18455 or AL524_RS18470

61. monosaccharide-transporting ATPase, EC 3.6.3.17
   H2O [cytosol] + ATP [cytosol] + D-Ribose [extracellular space] → ADP [cytosol] + Phosphate [cytosol] + H+ [cytosol] + D-Ribose [cytosol]
   Genes: AL524_RS03255 and AL524_RS19960 and AL524_RS03270 and AL524_RS09545 and AL524_RS19955 and AL524_RS03265 and AL524_RS07860 and AL524_RS07865 and AL524_RS03260

62. sulfoacetate transport via ABC system
   H2O [cytosol] + ATP [cytosol] + Sulfoacetate [extracellular space] → ADP [cytosol] + Phosphate [cytosol] + H+ [cytosol] + Sulfoacetate [cytosol]
   Genes: AL524_RS18100 and AL524_RS18085 and AL524_RS18095

63. maltohexaose transport via ABC system
   H2O [cytosol] + ATP [cytosol] + Maltohexaose [extracellular space] → ADP [cytosol] + Phosphate [cytosol] + H+ [cytosol] + Maltohexaose [cytosol]
   Genes: (AL524_RS02830 and AL524_RS05125) or AL524_RS05110 or AL524_RS05105 or (AL524_RS05120 and AL524_RS23895) or AL524_RS05115

64. Cyanate transport via proton symport
   H+ [extracellular space] + Cyanate [extracellular space] ⇌ H+ [cytosol] + Cyanate [cytosol]
   Genes: AL524_RS10330

65. nonpolar-amino-acid-transporting ATPase, EC 3.6.3.22
   H2O [cytosol] + ATP [cytosol] + L-Isoleucine [extracellular space] → ADP [cytosol] + Phosphate [cytosol] + H+ [cytosol] + L-Isoleucine [cytosol]
   Genes: AL524_RS01435 or AL524_RS01465 or AL524_RS01445 or AL524_RS01440 or AL524_RS01450

66. methanesulfonate transport via ABC system
   H2O [cytosol] + ATP [cytosol] + methanesulfonate [extracellular space] → ADP [cytosol] + Phosphate [cytosol] + H+ [cytosol] + methanesulfonate [cytosol]
   Genes: AL524_RS18100 and AL524_RS18085 and AL524_RS18095

67. ATP phosphohydrolase (polar-amino-acid-importing), EC 3.6.3.21, 7.4.2.1
   H2O [cytosol] + ATP [cytosol] + L-Glutamine [extracellular space] → ADP [cytosol] + Phosphate [cytosol] + L-Glutamine [cytosol] + H+ [cytosol]
   Genes: AL524_RS18730 and AL524_RS18720 and AL524_RS10355

68. nonpolar-amino-acid-transporting ATPase, EC 3.6.3.22
   H2O [cytosol] + ATP [cytosol] + L-Valine [extracellular space] → ADP [cytosol] + Phosphate [cytosol] + H+ [cytosol] + L-Valine [cytosol]
   Genes: AL524_RS01435 or AL524_RS01465 or AL524_RS01445 or AL524_RS01440 or AL524_RS01450

69. L-rhamnose transport via proton symport
   H+ [extracellular space] + L-Rhamnose [extracellular space] ⇌ H+ [cytosol] + L-Rhamnose [cytosol]
   Genes: AL524_RS04140

70. thiamine transport via ABC system, EC 7.6.2.p
   H2O [cytosol] + ATP [cytosol] + Thiamin [extracellular space] → ADP [cytosol] + Phosphate [cytosol] + H+ [cytosol] + Thiamin [cytosol]
   Genes: AL524_RS22325 and AL524_RS22330

71. D-Glucose-ABC transport, EC 7.5.2.-
   H2O [cytosol] + ATP [cytosol] + D-Glucose [extracellular space] → ADP [cytosol] + Phosphate [cytosol] + D-Glucose [cytosol] + H+ [cytosol]
   Genes: AL524_RS14520

72. Succintate transport via proton symport (3 H)
   Succinate [extracellular space] + 3 H+ [extracellular space] ⇌ Succinate [cytosol] + 3 H+ [cytosol]
   Genes: AL524_RS05770 and AL524_RS05530

73. succinate transport via proton symport (2 H)
   Succinate [extracellular space] + 2 H+ [extracellular space] ⇌ Succinate [cytosol] + 2 H+ [cytosol]
   Genes: AL524_RS01920

74. Citrate transport via succinate antiport
   Succinate [cytosol] + Citrate [extracellular space] ⇌ Succinate [extracellular space] + Citrate [cytosol]
   Genes: AL524_RS19775 and AL524_RS23485

Subsystem: Transport, Inner Membrane